Folate metabolism in Staphylococcus aureus M1286
Subsystem of AGORA2 Staphylococcus aureus M1286, a genome-scale metabolic model of Staphylococcus aureus M1286, version 2.01. It holds 24 reactions and 18 genes.

1. 4-amino-4-deoxychorismate synthase (ADCS), EC 2.6.1.85
   chorismate + L-glutamine => 4-amino-4-deoxychorismate + L-glutamate  (cytosol)
   Genes: 1169273.3.633_21.peg or 1169273.3.634_22.peg

2. 4-aminobenzoate synthase (ADCL), EC 4.1.3.38
   4-amino-4-deoxychorismate => 4-Aminobenzoate + proton + Pyruvate  (cytosol)
   Genes: 1169273.3.634_22.peg or 1169273.3.635.peg

3. dihydropteroate synthase (DHPS), EC 2.5.1.15
   2-Amino-4-hydroxy-6-hydroxymethyl-7,8-dihydropteridine + 4-Aminobenzoate => Dihydropteroate + Water  (cytosol)
   Genes: WWK_RS06170

4. dihydrofolate synthase (DHFS), EC 6.3.2.12
   ATP + Dihydropteroate + L-glutamate => ADP + 7,8-Dihydrofolate + proton + hydrogenphosphate  (cytosol)
   Genes: 1169273.3.1554_11_19.peg

5. dihydrofolate reductase (DHFOR2), EC 1.5.1.3
   7,8-Dihydrofolate + Nicotinamide adenine dinucleotide phosphate <=> Folate + Nicotinamide adenine dinucleotide phosphate - reduced  (cytosol)
   Genes: WWK_RS14420

6. Dihydrofolate Reductase (DHFR), EC 1.5.1.3
   7,8-Dihydrofolate + proton + Nicotinamide adenine dinucleotide phosphate - reduced <=> Nicotinamide adenine dinucleotide phosphate + 5,6,7,8-Tetrahydrofolate  (cytosol)
   Genes: 1169273.3.1313_12.peg

7. TetrahydrofolateL-glutamate gamma-ligase (ADP-forming) (FPGS_tm), EC 6.3.2.17
   ATP + L-glutamate + 5,6,7,8-Tetrahydrofolate => ADP + proton + hydrogenphosphate + Tetrahydrofolyl-[Glu](2)  (cytosol)
   Genes: 1169273.3.1554_11_19.peg

8. Formate-Tetrahydrofolate Ligase (FTHFL), EC 6.3.2.17
   ATP + Formate + 5,6,7,8-Tetrahydrofolate => 10-Formyltetrahydrofolate + ADP + hydrogenphosphate  (cytosol)
   Genes: WWK_RS15915

9. Folylpolyglutamate Synthetase (10Fthf) (FPGS7), EC 6.3.2.17
   10-Formyltetrahydrofolate + ATP + 4 L-glutamate => 10-formyltetrahydrofolate-[Glu](5) + ADP + 3 Water + proton + hydrogenphosphate  (cytosol)
   Genes: WWK_RS15580 and WWK_RS15580

10. Methenyltetrahydrofolate Cyclohydrolase (MTHFC), EC 3.5.4.9
   Water + 5,10-Methenyltetrahydrofolate <=> 10-Formyltetrahydrofolate + proton  (cytosol)
   Genes: WWK_RS15915 or (WWK_RS12545 and WWK_RS12545)

11. dihydropteroate synthase (FOLD3), EC 2.5.1.15
   2-Amino-4-hydroxy-6-hydroxymethyl-7,8-dihydropteridine diphosphate + 4-Aminobenzoate => Dihydropteroate + Diphosphate  (cytosol)
   Genes: 1169273.3.435.peg

12. alkaline phosphatase (Dihydroneopterin) (AKP1), EC 3.1.3.1
   7,8-dihydroneopterin 3-triphosphate(4-) + 3 Water => Dihydroneopterin + 2 proton + 3 hydrogenphosphate  (cytosol)
   Genes: WWK_RS09250

13. dihydroneopterin aldolase (DHNPA), EC 4.1.2.25
   Dihydroneopterin => 2-Amino-4-hydroxy-6-hydroxymethyl-7,8-dihydropteridine + glycolaldehyde  (cytosol)
   Genes: 1169273.3.436_7.peg

14. 2-amino-4-hydroxy-6-hydroxymethyldihydropteridine diphosphokinase (HPPK), EC 2.7.6.3
   2-Amino-4-hydroxy-6-hydroxymethyl-7,8-dihydropteridine + ATP => 2-Amino-4-hydroxy-6-hydroxymethyl-7,8-dihydropteridine diphosphate + AMP + proton  (cytosol)
   Genes: 1169273.3.437.peg

15. Meso-diaminopimelate D-dehydrogenase (DAPMDH), EC 1.4.1.16
   meso-2,6-Diaminoheptanedioate + Water + Nicotinamide adenine dinucleotide phosphate <=> proton + L-2-Amino-6-oxopimelate + Nicotinamide adenine dinucleotide phosphate - reduced + Ammonium  (cytosol)
   Genes: 1169273.3.1288.peg

16. Dihydroneopterin triphosphate pyrophosphatase (DNTPPA), EC 3.6.1.-
   7,8-dihydroneopterin 3-triphosphate(4-) + Water => Dihydroneopterin monophosphate + proton + Diphosphate  (cytosol)

17. Dihydroneopterin monophosphate dephosphorylase (DNMPPA), EC 3.6.1.-
   Dihydroneopterin monophosphate + Water => Dihydroneopterin + hydrogenphosphate  (cytosol)

18. 5-Formethyltetrahydrofolate Cyclo-Ligase (FTHFCL), EC 6.3.3.2
   5-formyltetrahydrofolate(2-) + ATP => ADP + 5,10-Methenyltetrahydrofolate + hydrogenphosphate  (cytosol)
   Genes: WWK_RS15005

19. Methylenetetrahydrofolate Dehydrogenase (NADP) (MTHFD), EC 1.5.1.5
   5,10-Methylenetetrahydrofolate + Nicotinamide adenine dinucleotide phosphate <=> 5,10-Methenyltetrahydrofolate + Nicotinamide adenine dinucleotide phosphate - reduced  (cytosol)
   Genes: WWK_RS12545 and WWK_RS12545

20. methylenetetrahydrofolate reductase NADPH2 (METFR), EC 1.5.1.20
   5-Methyltetrahydrofolate + Nicotinamide adenine dinucleotide phosphate <=> 2 proton + 5,10-Methylenetetrahydrofolate + Nicotinamide adenine dinucleotide phosphate - reduced  (cytosol)
   Genes: WWK_RS05520

21. GTP 7, 8-8, 9-Dihydrolase (r0120), EC 3.5.4.16
   GTP + Water => Formamidopyrimidine nucleoside triphosphate  (cytosol)
   Genes: WWK_RS10340

22. Formamidopyrimidine Nucleoside Triphosphate 7, 8-8, 9-Dihydrolase (r0775), EC 3.5.4.16
   Formamidopyrimidine nucleoside triphosphate + Water => 2,5-Diaminopyrimidine nucleoside triphosphate + Formate + proton  (cytosol)
   Genes: WWK_RS10340

23. GTP 7, 8-8, 9-Dihydrolase (r0777), EC 3.5.4.16
   2,5-Diaminopyrimidine nucleoside triphosphate => 2,5-Diamino-6-(5-triphosphoryl-3,4-trihydroxy-2-oxopentyl)- amino-4-oxopyrimidine  (cytosol)
   Genes: WWK_RS10340

24. 2-Amino-4-Hydroxy-6- (Erythro-1, 2, 3-Trihydroxypropyl) Dihydropteridine Triphosphate 7, 8-8, 9-Dihydrolase (r0708), EC 3.5.4.16
   7,8-dihydroneopterin 3-triphosphate(4-) + Water => 2,5-Diamino-6-(5-triphosphoryl-3,4-trihydroxy-2-oxopentyl)- amino-4-oxopyrimidine  (cytosol)
   Genes: WWK_RS10340

Genes: 1169273.3.634_22.peg, 1169273.3.635.peg, 1169273.3.633_21.peg, WWK_RS09250, 1169273.3.1288.peg, WWK_RS14420, 1169273.3.1313_12.peg, 1169273.3.1554_11_19.peg, 1169273.3.436_7.peg, WWK_RS06170, 1169273.3.435.peg, WWK_RS15580, WWK_RS15005, WWK_RS15915, 1169273.3.437.peg, WWK_RS05520, WWK_RS12545, WWK_RS10340